One subsystem of AGORA2 Providencia stuartii FDAARGOS 87, a genome-scale metabolic model of Providencia stuartii FDAARGOS 87, version 2.01: 10 reactions and 7 genes.
Reactions are grouped by the subsystem they have in other AGORA2 strains.

reaction | equation | compartment | EC | gene rule | PMID
DUTP Diphosphatase | dUTP + H2O => dUMP + H+ + Diphosphate | cytoplasm | 3.6.1.-, 3.6.1.23, 3.6.1.9 | Providencia_stuartii_FDAARGOS_87__.RAST.CDS.2586 | -
5-Nucleotidase (dUMP) | dUMP + H2O => Deoxyuridine + phosphate | cytoplasm | 3.1.3.5, 3.1.3.89 | Providencia_stuartii_FDAARGOS_87__.RAST.CDS.1342 or Providencia_stuartii_FDAARGOS_87__.RAST.CDS.1485 | -
5-Nucleotidase (UMP) | H2O + UMP => phosphate + Uridine | cytoplasm | 3.1.3.5 | Providencia_stuartii_FDAARGOS_87__.RAST.CDS.1342 | -
Pyrimidine-Nucleoside Phosphorylase (Uracil) | phosphate + Uridine <=> alpha-D-Ribose 1-phosphate + uracil | cytoplasm | 2.4.2.2, 2.4.2.3 | Providencia_stuartii_FDAARGOS_87__.RAST.CDS.1983 | -
5-Nucleotidase (dCMP) | dCMP + H2O => Deoxycytidine + phosphate | cytoplasm | 3.1.3.5, 3.1.3.89 | Providencia_stuartii_FDAARGOS_87__.RAST.CDS.1342 | -
Deoxycytidine Deaminase | Deoxycytidine + H2O + H+ => Deoxyuridine + Ammonium | cytoplasm | 3.5.4.5 | Providencia_stuartii_FDAARGOS_87__.RAST.CDS.278 or Providencia_stuartii_FDAARGOS_87__.RAST.CDS.3796 | -
5-Nucleotidase (CMP) | CMP + H2O => Cytidine + phosphate | cytoplasm | 3.1.3.5, 3.1.3.91 | Providencia_stuartii_FDAARGOS_87__.RAST.CDS.1342 | -
Cytidine Deaminase | Cytidine + H2O + H+ => Ammonium + Uridine | cytoplasm | 3.5.4.5 | Providencia_stuartii_FDAARGOS_87__.RAST.CDS.3796 or Providencia_stuartii_FDAARGOS_87__.RAST.CDS.278 | -
5-Nucleotidase (dTMP) | dTMP + H2O => phosphate + Thymidine | cytoplasm | 3.1.3.35, 3.1.3.5, 3.1.3.89 | Providencia_stuartii_FDAARGOS_87__.RAST.CDS.1342 | -
Thymidine Phosphorylase | phosphate + Thymidine <=> 2-Deoxy-D-ribose 1-phosphate + Thymine | cytoplasm | 2.4.2.2, 2.4.2.4 | Providencia_stuartii_FDAARGOS_87__.RAST.CDS.1909 | -

Genes: Providencia_stuartii_FDAARGOS_87__.RAST.CDS.3796, Providencia_stuartii_FDAARGOS_87__.RAST.CDS.278, Providencia_stuartii_FDAARGOS_87__.RAST.CDS.2586, Providencia_stuartii_FDAARGOS_87__.RAST.CDS.1342, Providencia_stuartii_FDAARGOS_87__.RAST.CDS.1485, Providencia_stuartii_FDAARGOS_87__.RAST.CDS.1983, Providencia_stuartii_FDAARGOS_87__.RAST.CDS.1909

Subsystem: Pyrimidine catabolism